Organism: Bos taurus
Category: Metabolite Pathway / Metabolic
Propagated by homology from SMP0016691

Reactions among these elements:
1. Dihydroxyacetone phosphate + NADH => Glycerol 3-phosphate + NAD; enzyme: Glycerol-3-phosphate dehydrogenase [NAD(+)], cytoplasmic (GPD1)
2. Tetradecanoyl-CoA  + Glycerol 3-phosphate => Coenzyme A + LysoPA(14:0/0:0); enzyme: Glycerol-3-phosphate acyltransferase (GNPAT), glycerol-3-phosphate acyltransferase
3. LysoPA(14:0/0:0) + Docosadienoyl-CoA => Coenzyme A + PA(14:0/22:2(13Z,16Z)); enzyme: 1-Acyl-sn-glycerol-3-phosphate acyltransferase (AGPAT1)
4. PA(14:0/22:2(13Z,16Z)) + Water => DG(14:0/22:2(13Z,16Z)/0:0) + Phosphate; enzyme: Phosphatidate phosphatase
5. DG(14:0/22:2(13Z,16Z)/0:0) + Gondoyl-CoA => TG(14:0/22:2(13Z,16Z)/20:1(11Z)) + Coenzyme A; enzyme: Diacylglycerol O-acyltransferase

Proteins:
Glycerol-3-phosphate dehydrogenase [NAD(+)], cytoplasmic (GPD1, Q5EA88)

Metabolites:
Coenzyme A; DG(14:0/22:2(13Z,16Z)/0:0); Dihydroxyacetone phosphate; Docosadienoyl-CoA; Glycerol 3-phosphate; Gondoyl-CoA; Hydrogen Ion; LysoPA(14:0/0:0); NAD; NADH; PA(14:0/22:2(13Z,16Z)); Phosphate; Tetradecanoyl-CoA ; TG(14:0/22:2(13Z,16Z)/20:1(11Z)); Water

Description:
A triglyceride (TG, triacylglycerol, TAG, or triacylglyceride) is an ester derived from glycerol and three fatty acids. Triglycerides are the main constituents of body fat in humans and other animals, as well as vegetable fat. They are also present in the blood to enable the bidirectional transference of adipose fat and blood glucose from the liver, and are a major component of human skin oils. (Wikipedia) De novo biosynthesis of triglycerides is also known as the phosphatidic acid pathway, and it is mainly associated with the liver and adipose tissue. All membrane-localized enzymes are coloured dark green in the image. First, dihydroxyacetone phosphate (or glycerone phosphate) from glycolysis is used by the cytosolic enzyme glycerol-3-phosphate dehydrogenase [NAD(+)] to synthesize sn-glycerol 3-phosphate. Second, the mitochondrial outer membrane enzyme glycerol-3-phosphate acyltransferase esterifies an acyl-group to the sn-1 position of sn-glycerol 3-phosphate to form 1-acyl-sn-glycerol 3-phosphate (lysophosphatidic acid or LPA). The next three steps are localized to the endoplasmic reticulum membrane. The enzyme 1-acyl-sn-glycerol-3-phosphate acyltransferase converts LPA into phosphatidic acid (1,2-diacyl-sn-glycerol 3-phosphate) by esterifying an acyl-group to the sn-2 position of the glycerol backbone. Next, magnesium-dependent phosphatidate phosphatase catalyzes the conversion of phosphatidic acid into diacylglycerol. Last, the enzyme diacylglycerol O-acyltransferase synthesizes triacylglycerol from diacylglycerol and a fatty acyl-CoA.

References:
PMID 16305752, PMID 16276094, PMID 11860120, PMID 19393038, PMID 11827942, PMID 12077321

Pathway: De Novo Triacylglycerol Biosynthesis TG(14:0/22:2(13Z,16Z)/20:1(11Z)) (SMP0151264)